AGORA2 Salmonella enterica subsp enterica serovar Agona str 69 H 06: NAD metabolism
Organism: Salmonella enterica subsp enterica serovar Agona str 69 H 06
22 reactions and 31 genes.

- L-aspartate + H2O + O2 → Hydrogen peroxide + Ammonium + Oxaloacetate in the cytosol. L-aspartate oxidase (EC 1.4.3.16), encoded by WP_000989185.1 or SA69_RS20365.
- L-aspartate + Fumarate → H+ + Iminoaspartate + Succinate in the cytosol. L-aspartate oxidase (EC 1.4.3.16), no gene assigned.
- Dihydroxyacetone phosphate + Iminoaspartate → 2 H2O + phosphate + quinolinate(2-) in the cytosol. quinolinate synthase (EC 4.1.99.-), encoded by 1265633.3.4504.peg.
- 2 H+ + 5-Phospho-alpha-D-ribose 1-diphosphate + quinolinate(2-) → CO2 + Nicotinate D-ribonucleotide + Diphosphate in the cytosol. Nicotinate-Nucleotide Diphosphorylase (Carboxylating) (EC 2.4.2.19), encoded by 1265633.3.1391.peg.
- ATP + H+ + Nicotinate D-ribonucleotide → Deamino-NAD+ + Diphosphate in the cytosol. Nicotinate-Nucleotide Adenylyltransferase (EC 2.7.7.1, 2.7.7.18), encoded by 1265633.3.324_4.peg.
- ATP + Deamino-NAD+ + Ammonium → AMP + H+ + NAD+ + Diphosphate in the cytosol. NAD synthase (nh3) (EC 6.3.1.5, 6.3.5.1), encoded by 1265633.3.2527.peg.
- ATP + Deamino-NAD+ + L-glutamine + H2O → AMP + L-glutamate + H+ + NAD+ + Diphosphate in the cytosol. NAD Synthase (Glutamine-Hydrolysing) (EC 6.3.5.1), encoded by WP_000970051.1.
- Deamino-NAD+ + H2O ⇌ AMP + 2 H+ + Nicotinate D-ribonucleotide in the cytosol. Deamino-NAD+ Nucleotidohydrolase (EC 3.6.1.9), encoded by WP_010835439.1.
- 5,6-Dimethylbenzimidazole + Nicotinate D-ribonucleotide → N1-(5-Phospho-alpha-D-ribosyl)-5,6-dimethylbenzimidazole + H+ + Nicotinate in the cytosol. Nicotinate-nucleotide dimethylbenzimidazole phosphoribosyltransferase (EC 2.4.2.21), encoded by WP_001193986.1 or SA69_RS09365.
- H+ + Nicotinate + 5-Phospho-alpha-D-ribose 1-diphosphate → Nicotinate D-ribonucleotide + Diphosphate in the cytosol. NAPRTase (EC 2.4.2.11), encoded by WP_000191407.1 or SA69_RS12680.
- H2O + Nicotinate D-ribonucleotide → Nicotinate D-ribonucleoside + phosphate in the cytosol. Nicotinate D-Ribonucleotide Phosphohydrolase (EC 3.1.3.-, 3.1.3.5), encoded by SA69_RS21880 or SA69_RS23835 or SA69_RS16900.
- H+ + Nicotinate + alpha-D-Ribose 1-phosphate ⇌ Nicotinate D-ribonucleoside + phosphate in the cytosol. nucleotide phosphatase (EC 2.4.2.1), encoded by SA69_RS23530 or (WP_000224864.1 or WP_001119748.1).
- L-aspartate + O2 → Hydrogen peroxide + H+ + Iminoaspartate in the cytosol. L-aspartate oxidase (EC 1.4.3.16), encoded by 1265633.3.2956.peg.
- H2O + NAD+ → AMP + 2 H+ + NMN in the cytosol. NAD diphosphatase (EC 3.6.1.22, 3.6.1.9), encoded by WP_010835439.1.
- ATP + H+ + NMN → NAD+ + Diphosphate in the cytosol. nicotinamide-nucleotide adenylyltransferase (EC 2.7.7.1, 2.7.7.18), encoded by SA69_RS23575 or SA69_RS08605.
- ADP + H+ + NMN → ATP + N-Ribosylnicotinamide in the cytosol. NMN phosphatase (EC 3.1.3.2), encoded by SA69_RS23575 or SA69_RS23890.
- phosphate + N-Ribosylnicotinamide ⇌ H+ + Nicotinamide + alpha-D-Ribose 1-phosphate in the cytosol. Purine-Nucleoside Phosphorylase (EC 2.4.2.-, 2.4.2.1), encoded by SA69_RS23530 or SA69_RS22320 or (WP_001119748.1 or WP_000224864.1).
- H2O + Nicotinamide → Nicotinate + Ammonium in the cytosol. nicotinamidase (EC 3.5.1.19), encoded by SA69_RS18515.
- ATP + NAD+ → ADP + H+ + NADP+ in the cytosol. NAD Kinase (EC 2.7.1.23), encoded by SA69_RS10015.
- dTTP + NAD+ → dTDP + H+ + NADP+ in the cytosol. NAD kinase (dTTP) (EC 2.7.1.23), encoded by SA69_RS10015.
- H2O + NADP+ → NAD+ + phosphate in the cytosol. NADP phosphatase (EC 3.1.3.-, 3.1.3.1, 3.1.3.2), encoded by WP_000830109.1.
- NAD+ + NADPH ⇌ NADH + NADP+ in the cytosol. NAD(P) transhydrogenase (B-specific) (EC 1.6.1.1), encoded by (SA69_RS21950 or WP_001120791.1) or SA69_RS21530 or (SA69_RS21525 or WP_000014056.1).

Genes: WP_000989185.1, SA69_RS20365, 1265633.3.2956.peg, WP_010835439.1, SA69_RS10015, WP_000830109.1, 1265633.3.2527.peg, WP_000970051.1, WP_000191407.1, SA69_RS12680, SA69_RS23575, SA69_RS08605, SA69_RS23890, SA69_RS18515, 1265633.3.324_4.peg, WP_001193986.1, SA69_RS09365, 1265633.3.1391.peg, SA69_RS23530, WP_000224864.1, WP_001119748.1, SA69_RS21880, SA69_RS23835, SA69_RS16900, SA69_RS22320, 1265633.3.4504.peg, SA69_RS21950, WP_001120791.1, SA69_RS21530, SA69_RS21525, WP_000014056.1